Path2Models BMID000000141371: Sesquiterpenoid and triterpenoid biosynthesis
Organism: Nitrosococcus watsoni (strain C-113)
5 reactions and 4 genes.
The model assigns no subsystems; reactions are grouped by the KEGG pathway of their KEGG reaction, so a group may be only a fragment of its pathway. Arrows are two-way because the pipeline did not curate directions.

reaction | equation | compartment | EC | gene rule | PMID
farnesyl-diphosphate:farnesyl-diphosphate farnesyltransferase | 2 Farnesyl diphosphate ⇌ diphosphate(3-) + presqualene diphosphate | intracellular | 2.5.1.-, 2.5.1.103, 2.5.1.21, 2.5.1.96 | Nwat_1203 or MetaCyc_GHXU_1227_MONOMER | -
presqualene-diphosphate diphosphate-lyase (reducing, squalene-forming) | H(+) + presqualene diphosphate + NADPH ⇌ diphosphate(3-) + squalene + NADP(+) | intracellular | 1.3.1.-, 1.3.1.96, 2.5.1.21 | Nwat_1203 or MetaCyc_GHXU_1227_MONOMER | -
squalene,NADPH:oxygen oxidoreductase (2,3-epoxidizing) | H(+) + squalene + dioxygen + NADPH ⇌ (S)-2,3-epoxysqualene + H2O + NADP(+) | intracellular | 1.14.13.132, 1.14.99.7 | - | -
squalene mutase (cyclizing) | squalene ⇌ hop-22(29)-ene | intracellular | 5.4.99.17 | Nwat_1202 or MetaCyc_GHXU_1226_MONOMER | -
squalene mutase (cyclizing) | H2O + squalene ⇌ hopan-22-ol | intracellular | 4.2.1.129, 5.4.99.17 | Nwat_1202 | -

Genes: Nwat_1203, MetaCyc_GHXU_1227_MONOMER, Nwat_1202, MetaCyc_GHXU_1226_MONOMER